Alternate Carbon Metabolism in Borreliella burgdorferi B31
Subsystem of Borrelia_burgdorferi_B31_SEED_model (dengxiao01/model_contorl), a genome-scale metabolic model of Borreliella burgdorferi B31. It holds 14 reactions and 11 genes.
The model file names no subsystems; reactions are grouped by the subsystem or pathway that their identifiers have in BiGG, VMH, KEGG or MetaCyc, so a group may be only a fragment of its pathway.

1. mnxr115917c3, EC 3.5.99.6
   alpha-D-glucosamine 6-phosphate + H2O => beta-D-fructose 6-phosphate + NH4(+)  (cytoplasm)
   Genes: peg.536

2. mnxr191977c3, EC 5.3.1.8
   alpha-D-mannose 6-phosphate <=> beta-D-fructose 6-phosphate  (cytoplasm)
   Genes: peg.791

3. mnxr147510c3, EC 2.7.1.11, 2.7.1.56
   beta-D-fructose 1-phosphate + ATP <=> beta-D-fructose 1,6-bisphosphate + H(+) + ADP  (cytoplasm)
   Genes: peg.1014

4. mnxr190617c3, EC 3.5.1.25
   alpha-D-glucosamine 6-phosphate + acetate <=> N-acetyl-alpha-D-glucosamine 6-phosphate + H2O  (cytoplasm)
   Genes: peg.535

5. mnxr95804c3, EC 5.1.3.9
   N-acetyl-D-mannosamine 6-phosphate <=> N-acetyl-alpha-D-glucosamine 6-phosphate + 2 H(+)  (cytoplasm)
   Genes: peg.1028

6. mnxr192384c3, EC 3.2.1.20, 3.2.1.28
   alpha,alpha-trehalose + H2O <=> 2 D-glucose  (cytoplasm)
   Genes: peg.765

7. mnxr152971c3, EC 2.4.1.25
   alpha-maltohexaose + D-maltose <=> alpha-maltoheptaose + D-glucose  (cytoplasm)
   Genes: peg.550

8. mnxr183627c3, EC 2.4.1.25, 2.4.1.8, 3.2.1.20, 4.2.1.131
   alpha-maltotriose + D-maltose <=> alpha-maltotetraose + D-glucose  (cytoplasm)
   Genes: peg.550

9. mnxr185422c3, EC 2.4.1.25, 2.4.1.8, 3.2.1.20, 4.2.1.131
   alpha-maltopentaose + D-glucose <=> alpha-maltotetraose + D-maltose  (cytoplasm)
   Genes: peg.550

10. mnxr186444c3, EC 2.4.1.25, 2.4.1.8, 3.2.1.20, 4.2.1.131
   alpha-maltohexaose + D-glucose <=> alpha-maltopentaose + D-maltose  (cytoplasm)
   Genes: peg.550

11. mnxr95132c3, EC 5.3.1.13
   D-arabinose 5-phosphate <=> D-ribulose 5-phosphate  (cytoplasm)

12. mnxr97364c3, EC 2.7.1.121
   pyruvate + dihydroxyacetone phosphate <=> dihydroxyacetone + phosphoenolpyruvate  (cytoplasm)
   Genes: peg.941 and peg.942

13. mnxr99877c3, EC 1.1.1.49, 1.1.1.8, 1.1.1.94, 1.3.1.20
   H(+) + NADPH + dihydroxyacetone phosphate <=> NADP(+) + sn-glycerol 3-phosphate  (cytoplasm)
   Genes: peg.752

14. mnxr100348c3, EC 2.7.1.30
   H(+) + ADP + sn-glycerol 3-phosphate <=> ATP + glycerol  (cytoplasm)
   Genes: peg.625